One subsystem of KBase model GCF_000195335.1, a genome-scale metabolic model of Marinithermus hydrothermalis DSM 14884: 8 reactions and 6 genes.
The model file names no subsystems; reactions are grouped by the subsystem or pathway that their identifiers have in BiGG, VMH, KEGG or MetaCyc, so a group may be only a fragment of its pathway.

1. (R)-Glycerate:NAD+ oxidoreductase, EC 1.1.1.60
   NAD + Glycerate ⇌ NADH + H+ + Tartronate semialdehyde  (cytosol)
   Genes: MARKY_RS03525

2. (R)-Glycerate:NADP+ oxidoreductase, EC 1.1.1.60
   NADP + Glycerate ⇌ NADPH + H+ + Tartronate semialdehyde  (cytosol)
   Genes: MARKY_RS03525

3. isocitrate glyoxylate-lyase (succinate-forming), EC 4.1.3.1
   Isocitrate ⇌ Succinate + Glyoxalate  (cytosol)
   Genes: MARKY_RS06130

4. aldehyde dehydrogenase (glyoxylate, NAD)
   H2O + NAD + Glyoxalate ⇌ NADH + 2 H+ + Oxalate  (cytosol)
   Genes: MARKY_RS04600 and MARKY_RS06405

5. tartrate dehydrogenase, EC 1.1.1.93
   NAD + Tartrate ⇌ NADH + H+ + Oxaloglycolate  (cytosol)
   Genes: MARKY_RS04750

6. meso-Tartaric acid:NAD+ oxidoreductase, EC 1.1.1.93
   NAD + meso-Tartrate ⇌ NADH + H+ + Oxaloglycolate  (cytosol)
   Genes: MARKY_RS04750

7. glycolaldehyde:NAD+ oxidoreductase, EC 1.2.1.21
   H2O + NAD + Glycolaldehyde → NADH + 2 H+ + Glycolate  (cytosol)

8. Glycolate:oxygen 2-oxidoreductase, EC 1.1.3.15
   O2 + Glycolate → H2O2 + Glyoxalate  (cytosol)
   Genes: MARKY_RS05190

Subsystem: Glyoxylate and dicarboxylate metabolism